One subsystem of 685782.3 (emmamglass/ProbioticsAndWomensHealth), a genome-scale metabolic model of Bartonella rochalimae ATCC BAA-1498: 6 reactions and 6 genes.
The model file names no subsystems; reactions are grouped by the subsystem or pathway that their identifiers have in BiGG, VMH, KEGG or MetaCyc, so a group may be only a fragment of its pathway.
The model names genes by KEGG entries, such as bara:BA1379B_000160. These are probably homologs, not this organism's own genes.

reaction | equation | compartment | EC | gene rule | PMID
Cytosol Aminopeptidase | R-S-Cysteinylglycine + H2O <-> R-S-Alanine + Glycine | cytosol | 3.4.11.1, 3.4.11.2, 3.4.11.23 | bara:BA1379B_000160 or bara:BA1379B_008550 | -
L-cysteinylglycine dipeptidase | Cys-Gly + H2O <-> L-Cysteine + Glycine | cytosol | 3.4.11.1, 3.4.11.2, 3.4.11.23 | bara:BA1379B_000160 or bara:BA1379B_008550 | -
Glutathione Synthase | gamma-Glutamylcysteine + ATP + Glycine -> ADP + Phosphate + GSH + H+ | cytosol | 6.3.2.3 | bara:BA1379B_000540 | -
Glutathione Reductase (Nadph) | Oxidized glutathione + NADPH + H+ <-> NADP + 2 GSH | cytosol | 1.6.4.2, 1.8.1.7 | bara:BA1379B_004160 | -
Gamma-Glutamylcysteine Synthetase | ATP + L-Glutamate + L-Cysteine -> ADP + Phosphate + H+ + gamma-Glutamylcysteine | cytosol | 6.3.2.2 | bara:BA1379B_001140 | -
Isocitrate Dehydrogenase (Nadp+) | NADP + Isocitrate -> NADPH + CO2 + 2-Oxoglutarate | cytosol | 1.1.1.42 | bara:BA1379B_006230 | -

Subsystem: Glutathione metabolism